Vitamin B2 metabolism in Klebsiella oxytoca E718
Subsystem of AGORA2 Klebsiella oxytoca E718, a genome-scale metabolic model of Klebsiella oxytoca E718, version 2.01. It holds 14 reactions and 13 genes.
Reactions are grouped by the subsystem they have in other AGORA2 strains.

- D-ribulose 5-phosphate(2-) => 3,4-dihydroxy-2-butanone 4-phosphate + Formate + proton in the cytoplasm. 3,4-Dihydroxy-2-butanone-4-phosphate synthase (EC 4.1.99.12), encoded by 1191061.3.5032_6.peg.
- 4-(1-D-Ribitylamino)-5-aminouracil + 3,4-dihydroxy-2-butanone 4-phosphate => 6,7-Dimethyl-8-(1-D-ribityl)lumazine + 2 Water + hydrogenphosphate in the cytoplasm. riboflavin synthase (EC 2.5.1.9), encoded by 1191061.3.1224_8.peg.
- 2 6,7-Dimethyl-8-(1-D-ribityl)lumazine => 4-(1-D-Ribitylamino)-5-aminouracil + Riboflavin in the cytoplasm. riboflavin synthase (EC 2.5.1.9), encoded by 1191061.3.3309_10.peg.
- ATP + Riboflavin => ADP + FMN + proton in the cytoplasm. Riboflavin Kinase (EC 2.7.1.26), encoded by 1191061.3.789_19_17.peg.
- ATP + FMN + proton => Flavin adenine dinucleotide oxidized + Diphosphate in the cytoplasm. FMN Adenylyltransferase (EC 2.7.7.2), encoded by 1191061.3.789_19_17.peg.
- FMN + proton + Nicotinamide adenine dinucleotide - reduced => Reduced FMN + Nicotinamide adenine dinucleotide in the cytoplasm. FMN reductase (EC 1.5.1.29), encoded by A225_RS10215.
- 2,5-Diamino-6-(ribosylamino)-4-(3H)-pyrimidinone 5-phosphate + Water + proton => 5-Amino-6-(5-phosphoribosylamino)uracil + Ammonium in the cytoplasm. diaminohydroxyphosphoribosylaminopryrimidine deaminase (25drapp) (EC 3.5.4.26), encoded by 1191061.3.1223_2_5.peg.
- 5-Amino-6-(5-phosphoribosylamino)uracil + proton + Nicotinamide adenine dinucleotide phosphate - reduced => 5-Amino-6-(5-phosphoribitylamino)uracil + Nicotinamide adenine dinucleotide phosphate in the cytoplasm. 5-amino-6-(5-phosphoribosylamino)uracil reductase (EC 1.1.1.193), encoded by 1191061.3.1223_2_5.peg.
- 5-Amino-6-(5-phosphoribitylamino)uracil + Water => 4-(1-D-Ribitylamino)-5-aminouracil + hydrogenphosphate in the cytoplasm. pyrimidine phosphatase (EC 3.1.3.-), no gene assigned.
- 4 Fe2+ + 4 proton + O2 => 4 Fe3+ + 2 Water in the cytoplasm. Ferroxidase (EC 1.16.3.1), encoded by A225_RS09090.
- GTP + 3 Water => 2,5-Diamino-6-hydroxy-4-(5-phosphoribosylamino)-pyrimidine + Formate + 2 proton + Diphosphate in the cytoplasm. GTP cyclohydrolase II (EC 3.5.4.25), encoded by 1191061.3.2525.peg.
- 2,5-Diamino-6-hydroxy-4-(5-phosphoribosylamino)-pyrimidine + Water + proton => 5-Amino-6-(5-phosphoribosylamino)uracil + Ammonium in the cytoplasm. diaminohydroxyphosphoribosylaminopyrimidine deaminase (EC 3.5.4.26), encoded by A225_RS06065 and A225_RS06065.
- ATP + GTP => AMP + Guanosine 3-diphosphate 5-triphosphate + proton in the cytoplasm. GTP diphosphokinase (EC 2.7.6.5), encoded by A225_RS22955 or A225_RS27625.
- Water + NMN => hydrogenphosphate + N-Ribosylnicotinamide in the cytoplasm. 5-Nucleotidase (dTMP) (EC 3.1.3.35, 3.1.3.5, 3.1.3.89), encoded by A225_RS06545 or A225_RS01590.

Genes: 1191061.3.1223_2_5.peg, 1191061.3.5032_6.peg, A225_RS06065, A225_RS09090, 1191061.3.789_19_17.peg, A225_RS10215, 1191061.3.2525.peg, A225_RS22955, A225_RS27625, A225_RS06545, A225_RS01590, 1191061.3.1224_8.peg, 1191061.3.3309_10.peg